One subsystem of MegaModel for ASV04297 from 2 GCFs (ModelSEED/ProjectNotebooks), a genome-scale metabolic model of an organism or community that the file does not name: 13 reactions and 12 genes.
The model file names no subsystems; reactions are grouped by the subsystem or pathway that their identifiers have in BiGG, VMH, KEGG or MetaCyc, so a group may be only a fragment of its pathway.

1. 2-Deoxy-D-ribose-5-phosphate acetaldehyde-lyase, EC 4.1.2.4
   2-deoxy-D-ribose 5-phosphate(2-) ⇌ Glyceraldehyde 3-phosphate + Acetaldehyde  (cytosol)
   Genes: AYP72_RS04115

2. Transaldolase, EC 2.2.1.2
   Glyceraldehyde 3-phosphate + Sedoheptulose 7-phosphate ⇌ D-Erythrose 4-phosphate + D-Fructose 6-phosphate  (cytosol)
   Genes: AYP72_RS09455 or AYP72_RS00765

3. Sedoheptulose 1,7-bisphosphate D-glyceraldehyde-3-phosphate-lyase, EC 4.1.2.13
   Sedoheptulose 1,7-bisphosphate ⇌ Dihydroxyacetone phosphate + D-Erythrose 4-phosphate  (cytosol)
   Genes: AYP72_RS06195

4. glucose 6-phosphate dehydrogenase
   D-Glucose 6-phosphate + NADP+ → 6-phospho-D-glucono-1,5-lactone + H+ + NADPH  (cytosol)
   Genes: AYP72_RS09235

5. beta-D-Glucose-6-phosphateNADP+ 1-oxoreductase, EC 1.1.1.49
   beta-D-glucose 6-phosphate + NADP+ ⇌ 6-phospho-D-glucono-1,5-lactone + H+ + NADPH  (cytosol)
   Genes: AYP72_RS09235

6. 6-Phosphogluconolactonase, EC 3.1.1.31
   6-phospho-D-glucono-1,5-lactone + H2O → 6-Phospho-D-gluconate + H+  (cytosol)
   Genes: AYP72_RS08330

7. Phosphogluconate Dehydrogenase, EC 1.1.1.351, 1.1.1.44
   6-Phospho-D-gluconate + NADP+ → D-ribulose 5-phosphate(2-) + CO2 + NADPH  (cytosol)
   Genes: AYP72_RS01225

8. Ribulose 5-Phosphate 3-Epimerase, EC 5.1.3.1
   D-ribulose 5-phosphate(2-) ⇌ D-xylulose 5-phosphate(2-)  (cytosol)
   Genes: AYP72_RS02495

9. D-Xylulose 5-phosphate D-glyceraldehyde-3-phosphate-lyase, EC 4.1.2.22
   phosphate + D-xylulose 5-phosphate(2-) → Acetyl phosphate + Glyceraldehyde 3-phosphate + H2O  (cytosol)
   Genes: AYP72_RS07600

10. Ribose-5-Phosphate Isomerase, EC 5.3.1.6
   alpha-D-Ribose 5-phosphate ⇌ D-ribulose 5-phosphate(2-)  (cytosol)
   Genes: AYP72_RS03290

11. phosphogluconate dehydrogenase, NAD-dependent
   6-Phospho-D-gluconate + NAD+ → CO2 + NADH + D-ribulose 5-phosphate(2-)  (cytosol)
   Genes: AYP72_RS01225

12. alpha-D-Glucose 6-phosphate ketol-isomerase, EC 5.3.1.9
   D-Glucose 6-phosphate ⇌ beta-D-glucose 6-phosphate  (cytosol)
   Genes: AYP72_RS06040

13. ATPSedoheptulose 7-phosphate 1-phosphotransferase, EC 2.7.1.11
   Sedoheptulose 7-phosphate + ATP → ADP + H+ + Sedoheptulose 1,7-bisphosphate  (cytosol)
   Genes: AYP72_RS01710

Subsystem: Pentose phosphate pathway